A KEGG organism pathway
Organism: Neomicrococcus aestuarii (Prokaryotes > Bacteria > Actinomycetota > Neomicrococcus)
Derived from the reference map by orthology, which does not show that the pathway is active here.

[Reaction sequence 1 (genes listed for only part of it)]
1) trans-Cinnamate => cis-3-(3-Carboxyethenyl)-3,5-cyclohexadiene-1,2-diol. trans-Cinnamate + Oxygen + NADH + H+ <=> cis-3-(3-Carboxyethenyl)-3,5-cyclohexadiene-1,2-diol + NAD+ (R06783, EC 1.14.12.19). Catalysed by 3-phenylpropionate/trans-cinnamate dioxygenase ferredoxin reductase component: BHE16_09195; 3-phenylpropionate/trans-cinnamate dioxygenase subunit alpha: BHE16_09185; 3-phenylpropionate/trans-cinnamate dioxygenase ferredoxin component: BHE16_09190.
2) cis-3-(3-Carboxyethenyl)-3,5-cyclohexadiene-1,2-diol => trans-2,3-Dihydroxycinnamate. cis-3-(3-Carboxyethenyl)-3,5-cyclohexadiene-1,2-diol + NAD+ <=> trans-2,3-Dihydroxycinnamate + NADH + H+ (R06785, EC 1.3.1.87). Catalysed by 2,3-dihydroxy-2,3-dihydrophenylpropionate dehydrogenase: BHE16_09205.
3) From the substrate of step 1: trans-Cinnamate => trans-3-Hydroxycinnamate. Reaction R06781. No gene is listed for this step.
4) trans-3-Hydroxycinnamate => trans-2,3-Dihydroxycinnamate. trans-3-Hydroxycinnamate + Oxygen + NADH + H+ <=> trans-2,3-Dihydroxycinnamate + H2O + NAD+ (R06787, EC 1.14.13.127). Catalysed by 3-(3-hydroxy-phenyl)propionate hydroxylase: BHE16_09095.
5) trans-2,3-Dihydroxycinnamate => 2-Hydroxy-6-ketononatrienedioate. trans-2,3-Dihydroxycinnamate + Oxygen <=> 2-Hydroxy-6-ketononatrienedioate (R06788, EC 1.13.11.16). Catalysed by 2,3-dihydroxyphenylpropionate 1,2-dioxygenase: mhpB (BHE16_09170).
6) 2-Hydroxy-6-ketononatrienedioate => 2-Hydroxy-2,4-pentadienoate. Reaction R06789. No gene is listed for this step.
7) 2-Hydroxy-2,4-pentadienoate => 4-Hydroxy-2-oxopentanoate. 2-Hydroxy-2,4-pentadienoate + H2O <=> 4-Hydroxy-2-oxopentanoate (R02601, EC 4.2.1.80). Catalysed by 2-keto-4-pentenoate hydratase: BHE16_09165.
8) 4-Hydroxy-2-oxopentanoate => Acetaldehyde. Acetaldehyde + Pyruvate <=> 4-Hydroxy-2-oxopentanoate (R00750, EC 4.1.3.39). Catalysed by 4-hydroxy 2-oxovalerate aldolase: BHE16_09155.
9) Acetaldehyde => Acetyl-CoA. Acetaldehyde + CoA + NAD+ <=> Acetyl-CoA + NADH + H+ (R00228, EC 1.2.1.10). Catalysed by acetaldehyde dehydrogenase: BHE16_09160.

[Reaction sequence 2 (genes listed for only part of it)]
1) p-Xylene => 4-Methylbenzyl alcohol. Reaction R05288. No gene is listed for this step.
2) 4-Methylbenzyl alcohol => p-Tolualdehyde. 4-Methylbenzyl alcohol + NAD+ <=> p-Tolualdehyde + NADH + H+ (R05282, EC 1.1.1.90). Catalysed by aryl-alcohol dehydrogenase: BHE16_07220.
3) p-Tolualdehyde => Toluate. p-Tolualdehyde + NADP+ + H2O <=> Toluate + NADPH + H+ (R05289, EC 1.2.1.28). Catalysed by benzaldehyde dehydrogenase (NAD): BHE16_09250.
4) New starting compound: o-Xylene => 2-Methylbenzyl alcohol. Reaction R05442. No gene is listed for this step.
5) 2-Methylbenzyl alcohol => 2-Methylbenzaldehyde. 2-Methylbenzyl alcohol + NAD+ <=> 2-Methylbenzaldehyde + NADH + H+ (R05348, EC 1.1.1.90). Catalysed by aryl-alcohol dehydrogenase: BHE16_07220.
6) 2-Methylbenzaldehyde => o-Toluate. 2-Methylbenzaldehyde + NADP+ + H2O <=> o-Toluate + NADPH + H+ (R05663, EC 1.2.1.28). Catalysed by benzaldehyde dehydrogenase (NAD): BHE16_09250.
7) New starting compound: m-Xylene => 3-Methylbenzyl alcohol. Reaction R05443. No gene is listed for this step.
8) 3-Methylbenzyl alcohol => 3-Methylbenzaldehyde. 3-Methylbenzyl alcohol + NAD+ <=> 3-Methylbenzaldehyde + NADH + H+ (R05347, EC 1.1.1.90). Catalysed by aryl-alcohol dehydrogenase: BHE16_07220.
9) 3-Methylbenzaldehyde => m-Methylbenzoate. 3-Methylbenzaldehyde + NADP+ + H2O <=> m-Methylbenzoate + NADPH + H+ (R05664, EC 1.2.1.28). Catalysed by benzaldehyde dehydrogenase (NAD): BHE16_09250.

[Reaction sequence 3 (genes listed for only part of it)]
1) Toluene => Benzyl alcohol. Reaction R02550. No gene is listed for this step.
2) Benzyl alcohol => Benzaldehyde. Benzyl alcohol + NAD+ <=> Benzaldehyde + NADH + H+ (R01763, EC 1.1.1.90). Catalysed by aryl-alcohol dehydrogenase: BHE16_07220.
3) Benzaldehyde => Benzoate. Benzaldehyde + NAD+ + H2O <=> Benzoate + NADH + H+ (R01419, EC 1.2.1.28). Catalysed by benzaldehyde dehydrogenase (NAD): BHE16_09250.

[Further reactions]
* 2-Hydroxymuconate semialdehyde => 2-Hydroxy-2,4-pentadienoate. 2-Hydroxy-2,4-pentadienoate + Formate <=> 2-Hydroxymuconate semialdehyde + H2O (R02604, EC 3.7.1.9). Catalysed by 2-hydroxymuconate-semialdehyde hydrolase: BHE16_09080.
* 2-Hydroxy-5-methyl-cis,cis-muconic semialdehyde => 2-Hydroxy-cis-hex-2,4-dienoate. 2-Hydroxy-5-methyl-cis,cis-muconic semialdehyde + H2O <=> Formate + 2-Hydroxy-cis-hex-2,4-dienoate (R05865, EC 3.7.1.9). Catalysed by 2-hydroxymuconate-semialdehyde hydrolase: BHE16_09080.
* 2-Oxo-2,3-dihydrofuran-5-acetate => 3-Oxoadipate. 2-Oxo-2,3-dihydrofuran-5-acetate + H2O <=> 3-Oxoadipate (R02991, EC 3.1.1.24). Catalysed by 3-oxoadipate enol-lactonase: BHE16_11850; 3-oxoadipate enol-lactonase / 4-carboxymuconolactone decarboxylase: BHE16_09925.
* 3,4-Dihydroxybenzoate => 3-Carboxy-cis,cis-muconate. 3,4-Dihydroxybenzoate + Oxygen <=> 3-Carboxy-cis,cis-muconate (R01631, EC 1.13.11.3). Catalysed by protocatechuate 3,4-dioxygenase, alpha subunit: BHE16_09935; protocatechuate 3,4-dioxygenase, beta subunit: BHE16_09940.
* 3-Carboxy-cis,cis-muconate => 2-Carboxy-2,5-dihydro-5-oxofuran-2-acetate. 2-Carboxy-2,5-dihydro-5-oxofuran-2-acetate <=> 3-Carboxy-cis,cis-muconate (R03307, EC 5.5.1.2). Catalysed by 3-carboxy-cis,cis-muconate cycloisomerase: BHE16_09930.
* 2-Carboxy-2,5-dihydro-5-oxofuran-2-acetate => 2-Oxo-2,3-dihydrofuran-5-acetate. 2-Carboxy-2,5-dihydro-5-oxofuran-2-acetate <=> 2-Oxo-2,3-dihydrofuran-5-acetate + CO2 (R03470, EC 4.1.1.44). Catalysed by 3-oxoadipate enol-lactonase / 4-carboxymuconolactone decarboxylase: BHE16_09925.
* 4-Hydroxybenzoate => 3,4-Dihydroxybenzoate. 4-Hydroxybenzoate + Oxygen + NADPH + H+ <=> 3,4-Dihydroxybenzoate + NADP+ + H2O (R01298, EC 1.14.13.2). Catalysed by p-hydroxybenzoate 3-monooxygenase: BHE16_09945.
* 3-Hydroxybenzaldehyde => 3-Hydroxybenzoate. 3-Hydroxybenzaldehyde + NAD+ + H2O <=> 3-Hydroxybenzoate + NADH + H+ (R07667, EC 1.2.1.28). Catalysed by benzaldehyde dehydrogenase (NAD): BHE16_09250.
* 2-Hydroxy-6-oxoocta-2,4,7-trienoate => Acrylic acid + 2-Hydroxy-2,4-pentadienoate. 2-Hydroxy-6-oxoocta-2,4,7-trienoate + H2O <=> 2-Hydroxy-2,4-pentadienoate + Acrylic acid (R05362, EC 3.7.1.9). Catalysed by 2-hydroxymuconate-semialdehyde hydrolase: BHE16_09080.
* 2,4-Dichlorophenol => 3,5-Dichlorocatechol. 2,4-Dichlorophenol + Oxygen + NADPH + H+ <=> 3,5-Dichlorocatechol + NADP+ + H2O (R03997, EC 1.14.13.20). Catalysed by 2,4-dichlorophenol 6-monooxygenase: BHE16_06590.
* 4-Chlorophenol => 4-Chlorocatechol. 4-Chlorophenol + Oxygen + NADPH + H+ <=> 4-Chlorocatechol + NADP+ + H2O (R05441, EC 1.14.13.20). Catalysed by 2,4-dichlorophenol 6-monooxygenase: BHE16_06590.
* 3-(3-Hydroxyphenyl)propanoic acid => 3-(2,3-Dihydroxyphenyl)propanoate. 3-(3-Hydroxyphenyl)propanoic acid + Oxygen + NADH + H+ <=> 3-(2,3-Dihydroxyphenyl)propanoate + H2O + NAD+ (R06786, EC 1.14.13.127). Catalysed by 3-(3-hydroxy-phenyl)propionate hydroxylase: BHE16_09095.
* 3-(2,3-Dihydroxyphenyl)propanoate => 2-Hydroxy-6-oxonona-2,4-diene-1,9-dioate. 3-(2,3-Dihydroxyphenyl)propanoate + Oxygen <=> 2-Hydroxy-6-oxonona-2,4-diene-1,9-dioate (R04376, EC 1.13.11.16). Catalysed by 2,3-dihydroxyphenylpropionate 1,2-dioxygenase: mhpB.
* Phenylpropanoate => cis-3-(Carboxy-ethyl)-3,5-cyclo-hexadiene-1,2-diol. Phenylpropanoate + Oxygen + NADH + H+ <=> cis-3-(Carboxy-ethyl)-3,5-cyclo-hexadiene-1,2-diol + NAD+ (R06782, EC 1.14.12.19). Catalysed by 3-phenylpropionate/trans-cinnamate dioxygenase ferredoxin reductase component: BHE16_09195; 3-phenylpropionate/trans-cinnamate dioxygenase subunit alpha: BHE16_09185; 3-phenylpropionate/trans-cinnamate dioxygenase ferredoxin component: BHE16_09190.
* cis-3-(Carboxy-ethyl)-3,5-cyclo-hexadiene-1,2-diol => 3-(2,3-Dihydroxyphenyl)propanoate. cis-3-(Carboxy-ethyl)-3,5-cyclo-hexadiene-1,2-diol + NAD+ <=> 3-(2,3-Dihydroxyphenyl)propanoate + NADH + H+ (R06784, EC 1.3.1.87). Catalysed by 2,3-dihydroxy-2,3-dihydrophenylpropionate dehydrogenase: BHE16_09205.
* 1-Hydroxymethylnaphthalene => 1-Naphthaldehyde. 1-Hydroxymethylnaphthalene + NAD+ <=> 1-Naphthaldehyde + NADH + H+ (R06917, EC 1.1.1.1). Catalysed by alcohol dehydrogenase, propanol-preferring: BHE16_10795.
* (2-Naphthyl)methanol => 2-Naphthaldehyde. (2-Naphthyl)methanol + NAD+ <=> 2-Naphthaldehyde + NADH + H+ (R06927, EC 1.1.1.1). Catalysed by alcohol dehydrogenase, propanol-preferring: BHE16_10795.

Name of this pathway: Degradation of aromatic compounds - Neomicrococcus aestuarii
KEGG pathway nae01220
Class: Pathway map

Microorganisms are known to be capable of degrading diverse chemical substances including man-made chemicals in the environment that are mostly aromatic compounds. This diagram illustrates combination patterns of reaction modules for biodegradation of aromatic compounds, consisting of three main types of ring dihydroxylation modules, followed by meta- or ortho-cleavage modules, together with an optional preprocessing module for converting methyl group to carboxyl group on the aromatic ring.
